Terpenoid backbone biosynthesis in an organism or community that the file does not name
Subsystem of allOutput (diCenzo-GC/S_meliloti_pSymA_swapping), a genome-scale metabolic model of an organism or community that the file does not name. It holds 12 reactions and 6 genes.
The model file names no subsystems; reactions are grouped by the subsystem or pathway that their identifiers have in BiGG, VMH, KEGG or MetaCyc, so a group may be only a fragment of its pathway.

1. CTP: 2-C-Methyl-D-erythritol 4-phosphate cytidylyltransferase, EC 2.7.7.60
   CTP + 2-C-methyl-D-erythritol4-phosphate <-> PPi + 4--cytidine5-diphospho-2-C-methyl-D-erythritol  (cytosol)
   Genes: smc01040 or (smc01040)

2. ATP: 4-(Cytidine 5'-diphospho)-2-C-methyl-D-erythritol, EC 2.7.1.148
   ATP + 4--cytidine5-diphospho-2-C-methyl-D-erythritol <-> ADP + 2-phospho-4--cytidine5-diphospho-2-C-methyl-D-erythritol  (cytosol)
   Genes: smc00862 or (smc00862)

3. 2-Phospho-4-(cytidine 5'-diphospho)-2-C-methyl-D-erythritol, EC 4.6.1.12
   2-phospho-4--cytidine5-diphospho-2-C-methyl-D-erythritol <-> CMP + 2-C-methyl-D-erythritol2-4-cyclodiphosphate  (cytosol)
   Genes: smc01040 or (smc01040)

4. 1-Deoxy-D-xylulose-5-phosphate isomeroreductase, EC 1.1.1.267
   NADP + 2-C-methyl-D-erythritol4-phosphate <-> NADPH + H+ + 1-deoxy-D-xylulose5-phosphate  (cytosol)
   Genes: smc03105 or (smc03105)

5. isopentenyl-diphosphate:NAD(P)+ oxidoreductase, EC 1.17.1.2
   NADPH + H+ + 1-Hydroxy-2-methyl-2-butenyl 4-diphosphate -> NADP + H2O + Isopentenyldiphosphate  (cytosol)
   Genes: smc00016 or (smc00016)

6. Dimethylallyl-diphosphate:isopentenyl-diphosphate, EC 2.5.1.1
   Isopentenyldiphosphate + DMAPP -> PPi + Geranyldiphosphate  (cytosol)
   Genes: smc03884 or (smc03884)

7. Geranyl-diphosphate:isopentenyl-diphosphate geranyltrans-transferase, EC 2.5.1.10
   Isopentenyldiphosphate + Geranyldiphosphate -> PPi + Farnesyldiphosphate  (cytosol)
   Genes: smc03884 or (smc03884)

8. Undecaprenyl diphosphate synthase, EC 2.5.1.31
   8 Isopentenyldiphosphate + Farnesyldiphosphate -> 8 PPi + Bactoprenyl diphosphate  (cytosol)
   Genes: smc02097 or smc02097

9. Hexaprenyl-pyrophosphate-synthase, EC 2.5.1.83
   3 Isopentenyldiphosphate + Farnesyldiphosphate -> 3 PPi + all-trans-Hexaprenyl diphosphate  (cytosol)
   Genes: unknown gene

10. dimethyallyl diphosphate:NADP+ oxidoreductase, EC 1.17.1.2
   NADPH + H+ + 1-Hydroxy-2-methyl-2-butenyl 4-diphosphate -> NADP + H2O + DMAPP  (cytosol)
   Genes: smc00016 or (smc00016)

11. 1-hydroxy-2-methyl-2-(E)-butenyl 4-diphosphate reductase (dmpp), EC 1.17.1.2
   NADH + H+ + 1-Hydroxy-2-methyl-2-butenyl 4-diphosphate -> NAD + H2O + DMAPP  (cytosol)
   Genes: smc00016 or (smc00016)

12. 1-hydroxy-2-methyl-2-(E)-butenyl 4-diphosphate reductase (ipdp), EC 1.17.1.2
   NADH + H+ + 1-Hydroxy-2-methyl-2-butenyl 4-diphosphate -> NAD + H2O + Isopentenyldiphosphate  (cytosol)
   Genes: smc00016 or (smc00016)

Genes: smc03884, smc01040, smc00862, smc03105, smc00016, smc02097